superpathway of branched chain amino acid biosynthesis in Bacteroidales bacterium UBA1745
Subsystem of 1950427.0 (lanl/friendlyNets), a genome-scale metabolic model of Bacteroidales bacterium UBA1745. It holds 3 reactions.
The model file names no subsystems; reactions are grouped by the subsystem or pathway that their identifiers have in BiGG, VMH, KEGG or MetaCyc, so a group may be only a fragment of its pathway.

1. rxn45899_c0
   L-Threonine -> 2-Aminobut-2-enoate + H2O  (cytosol)

2. rxn47659_c0
   2-Aminobut-2-enoate -> 2-iminiobutanoate  (cytosol)

3. rxn43798_c0, EC 3.5.99.10
   H2O + 2-iminiobutanoate -> NH3 + 2-Oxobutyrate  (cytosol)